Arginine and proline metabolism in Bacteroides sp D1
Subsystem of AGORA2 Bacteroides sp D1, a genome-scale metabolic model of Bacteroides sp D1, version 2.01. It holds 18 reactions and 19 genes.

reaction | equation | compartment | EC | gene rule | PMID
ACOCT: N-acetylornithine carbamoyltransferase | N(2)-acetyl-L-ornithine + Carbamoyl phosphate => N-Acetyl-L-citrulline + phosphate | cytosol | 2.1.3.9 | 556258.5.peg.2176 | -
ACOTA: acetylornithine transaminase | N(2)-acetyl-L-ornithine + 2-Oxoglutarate <=> 2-acetamido-5-oxopentanoate + L-glutamate | cytosol | 2.6.1.11 | 556258.5.2118_7.peg | -
GLU5K: glutamate 5-kinase | ATP + L-glutamate => ADP + L-Glutamate 5-phosphate | cytosol | 2.7.2.11 | 556258.5.2173.peg | -
G5SDr: Glutamate-5-semialdehyde dehydrogenase, reversible | L-Glutamate 5-phosphate + H+ + NADPH <=> L-Glutamate 5-semialdehyde + NADP+ + phosphate | cytosol | 1.2.1.41 | 556258.5.2175.peg | -
ORNTAC: ornithine transacetylase | N(2)-acetyl-L-ornithine + L-glutamate <=> N-acetyl-L-glutamate(2-) + Ornithine | cytosol | 2.3.1.35 | 556258.5.73_17.peg | -
ACGK: acetylglutamate kinase | N-acetyl-L-glutamate(2-) + ATP => N-acetyl-L-gamma-glutamyl phosphate(3-) + ADP | cytosol | 2.7.2.8 | 556258.5.peg.890 | -
HYPSUCORNS: putative succinylornthine synthesis (hypothetical reaction) | Ornithine + Succinate => H2O + N2-Succinyl-L-ornithine | cytosol | - | - | -
ARGDC: arginine decarboxylase | L-arginine + H+ => agmatinium(2+) + CO2 | cytosol | 4.1.1.19 | 556258.5.peg.891 | -
AGMD: Agmantine deiminase | agmatinium(2+) + H2O => N-Carbamoylputrescine + Ammonium | cytosol | 3.5.3.12 | 556258.5.peg.4098 | -
NCPTRCA: N-Carbamoylputrescine amidase | H2O + 2 H+ + N-Carbamoylputrescine => CO2 + Ammonium + Putrescine | cytosol | 3.5.1.53 | 556258.5.peg.4099 | -
EHGLAT: L-Erythro-4-Hydroxyglutamate:2-Oxoglutarate Aminotransferase | 2-Oxoglutarate + erythro-4-hydroxy-L-glutamate(1-) => 4-hydroxy-2-oxoglutarate(2-) + L-glutamate | cytosol | 2.6.1.1 | 556258.5.peg.1179 or 556258.5.peg.2172 or 556258.5.peg.2323 or 556258.5.peg.2999 or 556258.5.peg.3980 or 556258.5.peg.4591 | -
DDPGA: 2-dehydro-3-deoxy-phosphogluconate aldolase | 4-hydroxy-2-oxoglutarate(2-) <=> glyoxylate + Pyruvate | cytosol | 4.1.2.14 | 556258.5.peg.3779 | -
MTAN: methylthioadenosine nucleosidase | 5-Methylthioadenosine + H2O => 5-Methylthio-D-ribose + Adenine | cytosol | 3.2.2.16 | 556258.5.peg.1925 | -
P5CRyr: L-ProlineNADP+ 5-oxidoreductase | NADP+ + L-proline <=> 1-Pyrroline-5-carboxylate + 2 H+ + NADPH | cytosol | 1.5.1.2 | 556258.5.peg.2121 | -
PRO1x: L-ProlineNAD+ 5-Oxidoreductase | NAD+ + L-proline => 1-Pyrroline-5-carboxylate + 2 H+ + NADH | cytosol | 1.5.1.2, 1.5.99.8 | 556258.5.peg.2121 | -
SPMDAT1: Spermidine acetyltransferase | Acetyl-CoA + Spermidine => N(1)-acetylspermidinium(2+) + CoA + H+ | cytosol | 2.3.1.57 | 556258.5.peg.1177 | -
SPMDAT2: Spermidine acetyltransferase (N8) | Acetyl-CoA + Spermidine => CoA + H+ + N(8)-acetylspermidinium(2+) | cytosol | 2.3.1.57, 2.6.1.29 | 556258.5.peg.1177 | -
SUCCITRDSs: N-succinyl-L-citrulline desuccinylase (spontaneous) | H2O + N-succinyl-L-citrulline => L-citrulline + H+ + Succinate | cytosol | - | - | -